Organism: Megasphaera elsdenii DSM 20460
Category: Metabolite Pathway / Metabolic
Propagated by homology from SMP0001771

Summary
Phospholipids are membrane components in E. coli. The major phospholipids of E. coli are phosphatidylethanolamine, phosphatidylglycerol, and cardiolipin. All phospholipids contain sn-glycerol-3-phosphate esterified with fatty acids at the sn-1 and sn-2 positions. The reaction starts from a glycerone phosphate (dihydroxyacetone phosphate) produced in glycolysis. The glycerone phosphate is transformed into an sn-glycerol 3-phosphate (glycerol 3 phosphate) by NADPH-driven glycerol-3-phosphate dehydrogenase. sn-Glycerol 3-phosphate is transformed to a 1-acyl-sn-glycerol 3-phosphate (lysophosphatidic acid). This can be achieved by an sn-glycerol-3-phosphate acyltransferase that interacts either with a long-chain acyl-CoA or with an acyl-[acp]. The 1-acyl-sn-glycerol 3-phosphate is transformed into a 1,2-diacyl-sn-glycerol 3-phosphate (phosphatidic acid) through a 1-acylglycerol-3-phosphate O-acyltransferase. This compound is then converted into a CPD-diacylglycerol through a CTP phosphatidate cytididyltransferase. CPD-diacylglycerol can be transformed either into an L-1-phosphatidylserine or an L-1-phosphatidylglycerol-phosphate through a phosphatidylserine synthase or a phosphatidylglycerophosphate synthase, respectively. The L-1-phosphatidylserine transforms into L-1-phosphatidylethanolamine through a phosphatidylserine decarboxylase. On the other hand, L-1-phosphatidylglycerol-phosphate gets transformed into an L-1-phosphatidyl-glycerol through a phosphatidylglycerophosphatase. These 2 products combine to produce a cardiolipin and an ethanolamine. The L-1 phosphatidyl-glycerol can also interact with cardiolipin synthase resulting in a glycerol and a cardiolipin.

Pathway: Phospholipid Biosynthesis CL(10:0/18:1(9Z)/10:0/18:1(9Z)) (SMP0558630)